Pathway: Biosynthesis of various other secondary metabolites - Streptomyces sp. CA-256286
KEGG pathway stcz00997
Organism: Streptomyces sp. CA-256286 (Prokaryotes > Bacteria > Actinomycetota > Streptomyces)
Derived from the reference map by orthology, which does not show that the pathway is active here.
Only part of this genome's gene assignments is listed here.
Class: Metabolism > Biosynthesis of other secondary metabolites

[Reactions]
  Dimethylallyl diphosphate + Isopentenyl diphosphate <=> Diphosphate + Geranyl diphosphate (R01658, EC 2.5.1.1). Catalysed by geranylgeranyl diphosphate synthase, type I: JHY03_31460, JHY03_62230, JHY03_65470.
  Geranyl diphosphate + Isopentenyl diphosphate <=> Diphosphate + trans,trans-Farnesyl diphosphate (R02003, EC 2.5.1.10). Catalysed by geranylgeranyl diphosphate synthase, type I: JHY03_31460, JHY03_62230, JHY03_65470.
  trans,trans-Farnesyl diphosphate + Isopentenyl diphosphate <=> Diphosphate + Geranylgeranyl diphosphate (R02061, EC 2.5.1.29). Catalysed by geranylgeranyl diphosphate synthase, type I: JHY03_31460, JHY03_62230, JHY03_65470.

[Other genes on the map]
  mppO (JHY03_19400): enduracididine beta-hydroxylase [K20157; EC 1.14.11.40]
